One subsystem of AGORA2 Streptococcus agalactiae GB00929, a genome-scale metabolic model of Streptococcus agalactiae GB00929, version 2.01: 6 reactions and 6 genes.

reaction | equation | compartment | EC | gene rule | PMID
5-Hydroxy-L-Tryptophan Decarboxy-Lyase | 5-hydroxy-L-tryptophan + H+ => CO2 + Serotonin | cytosol | 4.1.1.28 | SAG0362_RS113085 or WP_000019267.1 | -
5-Hydroxykynurenamine Decarboxy-Lyase | 5-hydroxykynurenine + H+ => 5-Hydroxykynurenamine + CO2 | cytosol | 4.1.1.28 | SAG0362_RS113085 or WP_000019267.1 | -
Acetyl Coenzyme A C-Acetyltransferase | 2 Acetyl-CoA <=> Acetoacetyl-CoA + CoA | cytosol | 2.3.1.9 | SAG0362_RS113570 or (WP_000796107.1 or SAG0362_RS113570) | -
5-(2-Formylethyl)-4,6-dihydroxypicolinate: NADP+ Oxidoreductase | 5-(beta-Formylethyl)-4,6-dihydroxypicolinate + H2O + NADP+ <=> 5-(beta-Carboxyethyl)-4,6-dihydroxypicolinate + 2 H+ + NADPH | cytosol | - | WP_000542446.1 or SAG0362_RS116745 | -
5-(2-Formylethyl)-4,6-dihydroxypicolinate: NAD+ Oxidoreductase | 5-(beta-Formylethyl)-4,6-dihydroxypicolinate + H2O + NAD+ <=> 5-(beta-Carboxyethyl)-4,6-dihydroxypicolinate + 2 H+ + NADH | cytosol | - | WP_000542446.1 or SAG0362_RS116745 | -
L-Tryptophan Decarboxy-Lyase | H+ + L-tryptophan => CO2 + Tryptamine | cytosol | 4.1.1.28 | SAG0362_RS113085 or WP_000019267.1 | -

Genes: SAG0362_RS113085, WP_000019267.1, SAG0362_RS113570, WP_000796107.1, WP_000542446.1, SAG0362_RS116745

Subsystem: Tryptophan metabolism